One subsystem of The Consensus Genome-Scale Metabolic Model of Yeast (SystemsBioinformatics/pub-data), a genome-scale metabolic model of Saccharomyces cerevisiae S288C: 71 reactions and 61 genes.

reaction | equation | compartment | EC | gene rule | PMID
3-methyl-2-oxobutanoate decarboxylase | 3-methyl-2-oxobutanoate + H+ => carbon dioxide + isobutyraldehyde | cytoplasm | 4.1.1.-, 4.1.1.1, 4.1.1.43, 4.1.1.74 | PDC6 [YGR087C] or PDC1 [YLR044C] or PDC5 [YLR134W] | -
aldehyde dehydrogenase (isobutyl alcohol, NAD) | H+ + isobutyraldehyde + NADH => isobutanol + NAD | cytoplasm | 1.1.1.-, 1.1.1.1, 1.1.1.284 | ADH5 [YBR145W] or SFA1 [YDL168W] or ADH1 [YOL086C] | -
aldehyde dehydrogenase (isobutyl alcohol, NADP) | H+ + isobutyraldehyde + NADPH => isobutanol + NADP(+) | cytoplasm | 1.1.1.2 | ADH7 [YCR105W] or ADH6 [YMR318C] | -
aldehyde dehydrogenase (acetaldehyde, NADP) | acetaldehyde + H2O + NADP(+) => acetate + 2 H+ + NADPH | cytoplasm | 1.2.1.4 | ALD6 [YPL061W] | -
acetyl-CoA synthetase | acetate + ATP + coenzyme A => acetyl-CoA + AMP + diphosphate | cytoplasm | 6.2.1.1 | ACS1 [YAL054C] or ACS2 [YLR153C] | -
aldehyde dehydrogenase (indole-3-acetaldehyde, NADP) | H2O + indol-3-ylacetaldehyde + NADP(+) => 2 H+ + indole-3-acetate + NADPH | cytoplasm | 1.2.1.4 | ALD6 [YPL061W] | -
3-methyl-2-oxopentanoate decarboxylase | (S)-3-methyl-2-oxopentanoate + H+ => 2-methylbutanal + carbon dioxide | cytoplasm | 4.1.1.-, 4.1.1.1, 4.1.1.43, 4.1.1.74 | THI3 [YDL080C] or PDC6 [YGR087C] or PDC1 [YLR044C] or PDC5 [YLR134W] | -
aldehyde dehydrogenase (2-methylbutanol, NAD) | 2-methylbutanal + H+ + NADH => 2-methylbutanol + NAD | cytoplasm | 1.1.1.-, 1.1.1.1, 1.1.1.284 | ADH5 [YBR145W] or SFA1 [YDL168W] or ADH1 [YOL086C] | -
aldehyde dehydrogenase (2-methylbutanol, NADP) | 2-methylbutanal + H+ + NADPH => 2-methylbutanol + NADP(+) | cytoplasm | 1.1.1.-, 1.1.1.2 | ADH7 [YCR105W] or YPR1 [YDR368W] or ADH6 [YMR318C] | -
4-methyl-2-oxopentanoate decarboxylase | 4-methyl-2-oxopentanoate + H+ => 3-methylbutanal + carbon dioxide | cytoplasm | 4.1.1.- | THI3 [YDL080C] | -
aldehyde dehydrogenase (isoamyl alcohol, NAD) | 3-methylbutanal + H+ + NADH => isoamylol + NAD | cytoplasm | 1.1.1.-, 1.1.1.1, 1.1.1.284 | ADH5 [YBR145W] or SFA1 [YDL168W] or ADH1 [YOL086C] | -
aldehyde dehydrogenase (isoamyl alcohol, NADP) | 3-methylbutanal + H+ + NADPH => isoamylol + NADP(+) | cytoplasm | 1.1.1.2 | ADH7 [YCR105W] or ADH6 [YMR318C] | -
acetyl-CoA synthetase nuclear | acetate + ATP + coenzyme A => acetyl-CoA + AMP + diphosphate | nucleus | 6.2.1.1 | ACS2 [YLR153C] | -
mitochondrial alcohol dehydrogenase | acetaldehyde + H+ + NADH => ethanol + NAD | mitochondrion | 1.1.1.1 | ADH4 [YGL256W] or ADH3 [YMR083W] | -
aldehyde dehydrogenase (2-methylbutanol, NAD) | 2-methylbutanal + H+ + NADH => 2-methylbutanol + NAD | mitochondrion | 1.1.1.1 | ADH4 [YGL256W] or ADH3 [YMR083W] | -
aldehyde dehydrogenase (2-phenylethanol, NAD) | H+ + NADH + phenylacetaldehyde => 2-phenylethanol + NAD | cytoplasm | 1.1.1.-, 1.1.1.1, 1.1.1.284 | ADH5 [YBR145W] or SFA1 [YDL168W] or ADH1 [YOL086C] | -
aldehyde dehydrogenase (2-phenylethanol, NAD) | H+ + NADH + phenylacetaldehyde => 2-phenylethanol + NAD | mitochondrion | 1.1.1.1 | ADH4 [YGL256W] or ADH3 [YMR083W] | -
aldehyde dehydrogenase (2-phenylethanol, NADP) | H+ + NADPH + phenylacetaldehyde => 2-phenylethanol + NADP(+) | cytoplasm | 1.1.1.2 | ADH7 [YCR105W] or ADH6 [YMR318C] | -
aldehyde dehydrogenase (3-aminopropanal, NAD) | 3-aminopropanal + H2O + NAD => beta-alanine + 2 H+ + NADH | cytoplasm | 1.2.1.3 | HFD1 [YMR110C] or ALD3 [YMR169C] or ALD2 [YMR170C] | -
aldehyde dehydrogenase (acetylaldehyde, NAD) | acetaldehyde + H2O + NAD => acetate + 2 H+ + NADH | mitochondrion | 1.2.1.5 | ALD4 [YOR374W] | -
acetyl-CoA synthetase | acetate + ATP + coenzyme A => acetyl-CoA + AMP + diphosphate | mitochondrion | 6.2.1.1 | ACS1 [YAL054C] | -
aldehyde dehydrogenase (acetylaldehyde, NADP) | acetaldehyde + H2O + NADP(+) => acetate + 2 H+ + NADPH | mitochondrion | 1.2.1.5 | ALD5 [YER073W] or ALD4 [YOR374W] | -
aldehyde dehydrogenase (indole-3-acetaldehyde, NAD) | H2O + indol-3-ylacetaldehyde + NAD => 2 H+ + indole-3-acetate + NADH | mitochondrion | 1.2.1.5 | ALD4 [YOR374W] | -
aldehyde dehydrogenase (indole-3-acetaldehyde, NADP) | H2O + indol-3-ylacetaldehyde + NADP(+) => 2 H+ + indole-3-acetate + NADPH | mitochondrion | 1.2.1.5 | ALD5 [YER073W] or ALD4 [YOR374W] | -
aldehyde dehydrogenase (isoamyl alcohol, NAD) | 3-methylbutanal + H+ + NADH => isoamylol + NAD | mitochondrion | 1.1.1.1 | ADH4 [YGL256W] or ADH3 [YMR083W] | -
aldehyde dehydrogenase (isobutyl alcohol, NAD) | H+ + isobutyraldehyde + NADH => isobutanol + NAD | mitochondrion | 1.1.1.1 | ADH4 [YGL256W] or ADH3 [YMR083W] | -
aldehyde dehydrogenase (phenylacetaldehyde, NAD) | H2O + NAD + phenylacetaldehyde => 2 H+ + NADH + phenylacetic acid | cytoplasm | 1.2.1.3 | ALD3 [YMR169C] or ALD2 [YMR170C] | -
aldehyde dehydrogenase (tryptophol, NAD) | H+ + indol-3-ylacetaldehyde + NADH => NAD + tryptophol | mitochondrion | 1.1.1.1 | ADH4 [YGL256W] or ADH3 [YMR083W] | -
Aminobutyraldehyde dehydrogenase | 4-aminobutanal + H2O + NAD => gamma-aminobutyrate + 2 H+ + NADH | mitochondrion | 1.2.1.5 | ALD4 [YOR374W] | -
D-fructose 1-phosphate D-glyceraldehyde-3-phosphate-lyase | D-fructose 1-phosphate <=> D-glyceraldehyde + dihydroxyacetone phosphate | cytoplasm | 4.1.2.13 | FBA1 [YKL060C] | -
fructose-bisphosphate aldolase | D-fructose 1,6-bisphosphate <=> dihydroxyacetone phosphate + glyceraldehyde 3-phosphate | cytoplasm | 4.1.2.13 | FBA1 [YKL060C] | -
sedoheptulose 1,7-bisphosphate D-glyceraldehyde-3-phosphate-lyase | sedoheptulose 1,7-bisphosphate <=> D-erythrose 4-phosphate + dihydroxyacetone phosphate | cytoplasm | 4.1.2.13 | FBA1 [YKL060C] | -
triose-phosphate isomerase | dihydroxyacetone phosphate <=> glyceraldehyde 3-phosphate | cytoplasm | 5.3.1.1 | TPI1 [YDR050C] | -
glyceraldehyde-3-phosphate dehydrogenase | glyceraldehyde 3-phosphate + NAD + phosphate <=> 1,3-bisphospho-D-glycerate + H+ + NADH | cytoplasm | 1.2.1.12 | TDH3 [YGR192C] or TDH1 [YJL052W] or TDH2 [YJR009C] | -
diphosphoglyceromutase | 1,3-bisphospho-D-glycerate <=> 2,3-bisphospho-D-glyceric acid + H+ | cytoplasm | 5.4.2.11 | GPM1 [YKL152C] | -
phosphoglycerate kinase | 1,3-bisphospho-D-glycerate + ADP <=> 3-phosphonato-D-glycerate(3-) + ATP | cytoplasm | 2.7.2.3 | PGK1 [YCR012W] | -
phosphoglycerate mutase | 3-phosphonato-D-glycerate(3-) <=> 2-phospho-D-glyceric acid | cytoplasm | 5.4.2.11 | YOR283W or GPM1 [YKL152C] | -
enolase | 2-phospho-D-glyceric acid <=> H2O + phosphoenolpyruvate | cytoplasm | 4.2.1.11 | ERR2 [YPL281C] or ENO1 [YGR254W] or ENO2 [YHR174W] or ERR3 [YMR323W] or ERR1 [YOR393W] | -
pyruvate kinase | ADP + H+ + phosphoenolpyruvate => ATP + pyruvate | cytoplasm | 2.7.1.40 | CDC19 [YAL038W] or PYK2 [YOR347C] | -
pyruvate decarboxylase | H+ + pyruvate => acetaldehyde + carbon dioxide | cytoplasm | 4.1.1.-, 4.1.1.1, 4.1.1.43, 4.1.1.74 | PDC6 [YGR087C] or PDC1 [YLR044C] or PDC5 [YLR134W] | -
acetaldehyde condensation | 2 acetaldehyde => (R)-acetoin | cytoplasm | 4.1.1.-, 4.1.1.1, 4.1.1.43, 4.1.1.74 | PDC6 [YGR087C] or PDC1 [YLR044C] or PDC5 [YLR134W] | -
pyruvate decarboxylase (acetoin-forming) | acetaldehyde + H+ + pyruvate => (R)-acetoin + carbon dioxide | cytoplasm | 4.1.1.-, 4.1.1.1, 4.1.1.43, 4.1.1.74 | PDC6 [YGR087C] or PDC1 [YLR044C] or PDC5 [YLR134W] | -
alcohol dehydrogenase, (acetaldehyde to ethanol) | acetaldehyde + H+ + NADH => ethanol + NAD | cytoplasm | 1.1.1.1 | ADH5 [YBR145W] or ADH1 [YOL086C] | -
alcohol dehydrogenase (ethanol to acetaldehyde) | ethanol + NAD => acetaldehyde + H+ + NADH | cytoplasm | 1.1.1.1 | ADH2 [YMR303C] | -
acetaldehyde dehydrogenase | acetaldehyde + H2O + NAD => acetate + 2 H+ + NADH | cytoplasm | 1.2.1.3 | HFD1 [YMR110C] or ALD2 [YMR170C] or ALD5 [YER073W] or ALD4 [YOR374W] | -
formaldehyde dehydrogenase | formaldehyde + glutathione + NAD => H+ + NADH + S-formylglutathione | cytoplasm | 1.1.1.-, 1.1.1.1, 1.1.1.284 | SFA1 [YDL168W] | -
glycine cleavage system | L-glycine + NAD + THF => 5,10-methylenetetrahydrofolate + ammonium + carbon dioxide + NADH | mitochondrion | 1.4.4.2, 1.8.1.4, 2.1.2.10 | GCV3 [YAL044C] and GCV1 [YDR019C] and LPD1 [YFL018C] and GCV2 [YMR189W] | -
hexokinase (D-fructose:ATP) | ATP + D-fructose => ADP + D-fructose 6-phosphate + H+ | cytoplasm | 2.7.1.1 | NGK1 [YLR446W] or HXK1 [YFR053C] or HXK2 [YGL253W] | -
glucose-6-phosphate isomerase | D-glucose 6-phosphate <=> D-fructose 6-phosphate | cytoplasm | 5.3.1.9 | PGI1 [YBR196C] | -
phosphofructokinase | ATP + D-fructose 6-phosphate => ADP + D-fructose 1,6-bisphosphate + H+ | cytoplasm | 2.7.1.11 | PFK2 [YMR205C] or (PFK1 [YGR240C] and PFK2 [YMR205C]) | -
fructose-bisphosphatase | D-fructose 1,6-bisphosphate + H2O => D-fructose 6-phosphate + phosphate | cytoplasm | 3.1.3.11 | FBP1 [YLR377C] | -
hexokinase (D-glucose:ATP) | ATP + D-glucose => ADP + D-glucose 6-phosphate + H+ | cytoplasm | 2.7.1.1, 2.7.1.2 | NGK1 [YLR446W] or GLK1 [YCL040W] or HXK1 [YFR053C] or HXK2 [YGL253W] or EMI2 [YDR516C] | -
phosphoglucomutase | D-glucose 6-phosphate <=> D-glucose 1-phosphate | cytoplasm | 5.4.2.2 | PGM2 [YMR105C] or PGM1 [YKL127W] | -
hexokinase (D-mannose:ATP) | ATP + D-mannose => ADP + D-mannose 6-phosphate + H+ | cytoplasm | 2.7.1.1 | NGK1 [YLR446W] or HXK1 [YFR053C] or HXK2 [YGL253W] | -
indole-3-pyruvate decarboxylase | H+ + indole-3-pyruvate => carbon dioxide + indol-3-ylacetaldehyde | cytoplasm | 4.1.1.-, 4.1.1.1, 4.1.1.43, 4.1.1.74 | PDC6 [YGR087C] or PDC1 [YLR044C] or PDC5 [YLR134W] | -
aldehyde dehydrogenase (tryptophol, NAD) | H+ + indol-3-ylacetaldehyde + NADH => NAD + tryptophol | cytoplasm | 1.1.1.-, 1.1.1.1, 1.1.1.284 | ADH5 [YBR145W] or SFA1 [YDL168W] or ADH1 [YOL086C] | -
phosphoenolpyruvate carboxykinase | ATP + oxaloacetate => ADP + carbon dioxide + phosphoenolpyruvate | cytoplasm | 4.1.1.49 | PCK1 [YKR097W] | -
phosphopentomutase | alpha-D-ribose 1-phosphate(2-) <=> ribose-5-phosphate | cytoplasm | 5.4.2.2, 5.4.2.7 | PGM1 [YKL127W] or PGM2 [YMR105C] or PRM15 [YMR278W] | -
pyruvate dehydrogenase | coenzyme A + NAD + pyruvate => acetyl-CoA + carbon dioxide + NADH | mitochondrion | 1.2.4.1, 1.8.1.4, 2.3.1.12 | PDB1 [YBR221C] and PDA1 [YER178W] and LPD1 [YFL018C] and PDX1 [YGR193C] and LAT1 [YNL071W] | -
tetrahydrofolate aminomethyltransferase | 5,10-methenyl-THF + H2O => 5-formyltetrahydrofolic acid + H+ | mitochondrion | 1.4.4.2, 1.8.1.4, 2.1.2.10 | GCV3 [YAL044C] and GCV1 [YDR019C] and LPD1 [YFL018C] and GCV2 [YMR189W] | -
UDPglucose 4-epimerase | UDP-D-glucose <=> UDP-D-galactose | cytoplasm | 5.1.3.2, 5.1.3.3 | GAL10 [YBR019C] | -
glycine-cleavage complex (lipoamide) | H+ + L-glycine + lipoamide => carbon dioxide + S(8)-aminomethyldihydrolipoamide | mitochondrion | 1.4.4.2, 1.8.1.4, 2.1.2.10 | GCV3 [YAL044C] and GCV1 [YDR019C] and LPD1 [YFL018C] and GCV2 [YMR189W] | -
glycine-cleavage system (lipoamide) | S(8)-aminomethyldihydrolipoamide + THF => 5,10-methylenetetrahydrofolate + ammonium + dihydrolipoamide | mitochondrion | 1.4.4.2, 1.8.1.4, 2.1.2.10 | GCV3 [YAL044C] and GCV1 [YDR019C] and LPD1 [YFL018C] and GCV2 [YMR189W] | -
glycine-cleavage complex (lipoamide) | dihydrolipoamide + NAD => H+ + lipoamide + NADH | mitochondrion | 1.2.4.2, 1.4.4.2, 1.8.1.4, 2.1.2.10, 2.3.1.61 | (GCV3 [YAL044C] and GCV1 [YDR019C] and LPD1 [YFL018C] and GCV2 [YMR189W]) or (KGD2 [YDR148C] and LPD1 [YFL018C] and KGD1 [YIL125W]) | -
oxoglutarate dehydrogenase (lipoamide) | 2-oxoglutarate + H+ + lipoamide => carbon dioxide + S(8)-succinyldihydrolipoamide | mitochondrion | 1.2.4.2, 1.8.1.4, 2.3.1.61 | KGD2 [YDR148C] and LPD1 [YFL018C] and KGD1 [YIL125W] | -
oxoglutarate dehydrogenase (dihydrolipoamide S-succinyltransferase) | coenzyme A + S(8)-succinyldihydrolipoamide => dihydrolipoamide + succinyl-CoA | mitochondrion | 1.2.4.2, 1.8.1.4, 2.3.1.61 | KGD2 [YDR148C] and LPD1 [YFL018C] and KGD1 [YIL125W] | -
glycine-cleavage complex (lipoylprotein) | L-glycine + lipoylprotein => carbon dioxide + S(8)-aminomethyldihydrolipoylprotein | mitochondrion | 1.4.4.2, 1.8.1.4, 2.1.2.10 | GCV3 [YAL044C] and GCV1 [YDR019C] and LPD1 [YFL018C] and GCV2 [YMR189W] | -
glycine-cleavage complex (lipoylprotein) | H+ + S(8)-aminomethyldihydrolipoylprotein + THF => 5,10-methylenetetrahydrofolate + ammonium + dihydrolipoylprotein | mitochondrion | 1.4.4.2, 1.8.1.4, 2.1.2.10 | GCV3 [YAL044C] and GCV1 [YDR019C] and LPD1 [YFL018C] and GCV2 [YMR189W] | -
glycine-cleavage complex (lipoylprotein) | dihydrolipoylprotein + NAD => H+ + lipoylprotein + NADH | mitochondrion | 1.4.4.2, 1.8.1.4, 2.1.2.10 | GCV3 [YAL044C] and GCV1 [YDR019C] and LPD1 [YFL018C] and GCV2 [YMR189W] | -
phosphofructokinase (s7p) | ATP + sedoheptulose 7-phosphate => ADP + H+ + sedoheptulose 1,7-bisphosphate | cytoplasm | 2.7.1.11 | PFK2 [YMR205C] or (PFK1 [YGR240C] and PFK2 [YMR205C]) | -
sedoheptulose bisphosphatase | H2O + sedoheptulose 1,7-bisphosphate => phosphate + sedoheptulose 7-phosphate | cytoplasm | 3.1.3.37 | SHB17 [YKR043C] | -

Subsystem: Glycolysis